Pathway: Biosynthesis of secondary metabolites - Acetobacter pasteurianus IFO 3283-32 (part 2 of 2)
KEGG pathway apz01110
Organism: Acetobacter pasteurianus IFO 3283-32 (Prokaryotes > Bacteria > Alphaproteobacteria > Acetobacter)
Derived from the reference map by orthology, which does not show that the pathway is active here.

[Further reactions]
Acyl-carrier protein + Malonyl-CoA <=> Malonyl-[acyl-carrier protein]. Malonyl-CoA + Acyl-carrier protein <=> CoA + Malonyl-[acyl-carrier protein] (R01626, EC 2.3.1.39). Catalysed by [acyl-carrier-protein] S-malonyltransferase: APA32_11760.
Acetyl-CoA <=> Malonyl-CoA. ATP + Acetyl-CoA + HCO3- <=> ADP + Orthophosphate + Malonyl-CoA (R00742, EC 6.4.1.2). Catalysed by acetyl-CoA carboxylase, biotin carboxylase subunit: APA32_20730, APA32_25210; acetyl-CoA carboxylase carboxyl transferase subunit alpha: APA32_07900; acetyl-CoA carboxylase carboxyl transferase subunit beta: APA32_26080; acetyl-CoA carboxylase biotin carboxyl carrier protein: APA32_20720, APA32_20740, APA32_25200.
Acetaldehyde <=> Acetate. Acetaldehyde + NAD+ + H2O <=> Acetate + NADH + H+ (R00710, EC 1.2.1.3). Catalysed by aldehyde dehydrogenase (NAD+): APA32_20430.
Acetate <=> Acetyl-CoA. ATP + Acetate + CoA <=> AMP + Diphosphate + Acetyl-CoA (R00235, EC 6.2.1.1). Catalysed by acetyl-CoA synthetase: APA32_03620, APA32_07080.
Malonyl-CoA <=> Dodecanoyl-[acyl-carrier protein]. Malonyl-CoA + Acetyl-CoA <=> Dodecanoyl-[acyl-carrier protein] (R11671). Catalysed by 3-oxoacyl-[acyl-carrier protein] reductase: APA32_03300, APA32_05720, APA32_11750, APA32_22030, APA32_41590; enoyl-[acyl-carrier protein] reductase I: APA32_11520; [acyl-carrier-protein] S-malonyltransferase: APA32_11760.
L-Aspartate <=> Oxaloacetate. L-Aspartate + 2-Oxoglutarate <=> Oxaloacetate + L-Glutamate (R00355, EC 2.6.1.1). Catalysed by aspartate aminotransferase: APA32_19530, APA32_19540, APA32_20750.
Pyruvate <=> Phosphoenolpyruvate. ATP + Pyruvate <=> ADP + Phosphoenolpyruvate (R00200, EC 2.7.1.40). Catalysed by pyruvate kinase: APA32_06160.
Pyruvate <=> Acetyl-CoA. Pyruvate + CoA + NAD+ <=> Acetyl-CoA + CO2 + NADH + H+ (R00209, EC 1.2.1.104). Catalysed by pyruvate dehydrogenase E1 component subunit alpha: APA32_12180; pyruvate dehydrogenase E1 component subunit beta: APA32_12170; dihydrolipoyl dehydrogenase: APA32_07680, APA32_12150; pyruvate dehydrogenase E2 component (dihydrolipoyllysine-residue acetyltransferase): APA32_05960, APA32_12160.
Pyruvate <=> Acetyl-CoA. 2 Reduced ferredoxin + Acetyl-CoA + CO2 + 2 H+ <=> 2 Oxidized ferredoxin + Pyruvate + CoA (R01196, EC 1.2.7.1). Catalysed by pyruvate-ferredoxin/flavodoxin oxidoreductase: APA32_14730.
3,4-Dihydroxy-L-phenylalanine <=> Dopamine. 3,4-Dihydroxy-L-phenylalanine <=> Dopamine + CO2 (R02080, EC 4.1.1.28). Catalysed by aromatic-L-amino-acid/L-tryptophan decarboxylase: APA32_11090.
L-Tyrosine <=> 3-(4-Hydroxyphenyl)pyruvate. L-Tyrosine + 2-Oxoglutarate <=> 3-(4-Hydroxyphenyl)pyruvate + L-Glutamate (R00734, EC 2.6.1.1, 2.6.1.9). Catalysed by aspartate aminotransferase: APA32_19530, APA32_19540, APA32_20750; histidinol-phosphate aminotransferase: APA32_23090.
L-Tyrosine <=> Tyramine. L-Tyrosine <=> Tyramine + CO2 (R00736, EC 4.1.1.28). Catalysed by aromatic-L-amino-acid/L-tryptophan decarboxylase: APA32_11090.
Dimethylallyl diphosphate <=> tRNA containing 6-isopentenyladenosine. Dimethylallyl diphosphate + tRNA adenine <=> Diphosphate + tRNA containing 6-isopentenyladenosine (R01122, EC 2.5.1.75). Catalysed by tRNA dimethylallyltransferase: APA32_19280.
Dimethylallyl diphosphate <=> 1-Hydroxy-2-methyl-2-butenyl 4-diphosphate. Dimethylallyl diphosphate + 2 Oxidized ferredoxin + H2O <=> 1-Hydroxy-2-methyl-2-butenyl 4-diphosphate + 2 Reduced ferredoxin + 2 H+ (R08210, EC 1.17.7.4). Catalysed by 4-hydroxy-3-methylbut-2-en-1-yl diphosphate reductase: lytB.
Menaquinone <=> Menaquinol. Menaquinone + H+ + NADH <=> Menaquinol + NAD+ (R02964, EC 1.6.5.2). Catalysed by NAD(P)H dehydrogenase (quinone): APA32_18620.
Phylloquinol <=> Phylloquinone. Phylloquinone + NADH + H+ <=> Phylloquinol + NAD+ (R03816, EC 1.6.5.2). Catalysed by NAD(P)H dehydrogenase (quinone): APA32_18620.
(S)-2-Acetolactate <=> (R)-Acetoin. (S)-2-Acetolactate <=> (R)-Acetoin + CO2 (R02948, EC 4.1.1.5). Catalysed by acetolactate decarboxylase: aldC (APA32_03800).
2-Oxoglutarate <=> Succinyl-CoA. 2-Oxoglutarate + CoA + NAD+ <=> Succinyl-CoA + CO2 + NADH + H+ (R08549, EC 1.2.1.105). Catalysed by 2-oxoglutarate dehydrogenase E1 component: APA32_07660; dihydrolipoyl dehydrogenase: APA32_07680, APA32_12150; 2-oxoglutarate dehydrogenase E2 component (dihydrolipoamide succinyltransferase): APA32_07670.
L-Glutamate <=> 2-Oxoglutarate. 2 L-Glutamate + NADP+ <=> L-Glutamine + 2-Oxoglutarate + NADPH + H+ (R00114, EC 1.4.1.13). Catalysed by glutamate synthase (NADPH) large chain: APA32_19810; glutamate synthase (NADPH) small chain: APA32_19820.
L-Glutamate <=> L-Glutamyl 5-phosphate. ATP + L-Glutamate <=> ADP + L-Glutamyl 5-phosphate (R00239, EC 2.7.2.11). Catalysed by glutamate 5-kinase: APA32_18840.
L-Glutamate <=> N-Acetyl-L-glutamate. Acetyl-CoA + L-Glutamate <=> CoA + N-Acetyl-L-glutamate (R00259, EC 2.3.1.1). Catalysed by glutamate N-acetyltransferase / amino-acid N-acetyltransferase: argJ (APA32_26310).
N-Acetyl-L-glutamate <=> N-Acetyl-L-glutamate 5-phosphate. ATP + N-Acetyl-L-glutamate <=> ADP + N-Acetyl-L-glutamate 5-phosphate (R02649, EC 2.7.2.8). Catalysed by acetylglutamate kinase: APA32_06680.
Uroporphyrinogen I <=> Coproporphyrinogen I. Uroporphyrinogen I <=> Coproporphyrinogen I + 4 CO2 (R04972, EC 4.1.1.37). Catalysed by uroporphyrinogen decarboxylase: APA32_26790.
Heme <=> Heme O. Heme + H2O + trans,trans-Farnesyl diphosphate <=> Heme O + Diphosphate (R07411, EC 2.5.1.141). Catalysed by heme o synthase: APA32_16820.
Heme O <=> Heme A. Heme O + H2O + 2 Acceptor <=> Heme A + 2 Reduced acceptor (R07412, EC 1.17.99.9). Catalysed by heme a synthase: APA32_00780.
Heme <=> Biliverdin-IX-delta. Heme + 3 Reduced acceptor + 3 Oxygen <=> Biliverdin-IX-delta + CO + Fe2+ + 3 Acceptor + 3 H2O (R11816, EC 1.14.99.58). Catalysed by heme oxygenase (biliverdin-IX-beta and delta-forming): APA32_14070.
3-Phospho-D-glycerate <=> 3-Phospho-D-glyceroyl phosphate. ATP + 3-Phospho-D-glycerate <=> ADP + 3-Phospho-D-glyceroyl phosphate (R01512, EC 2.7.2.3). Catalysed by phosphoglycerate kinase: APA32_00370.
3-Phospho-D-glycerate <=> 3-Phosphonooxypyruvate. 3-Phospho-D-glycerate + NAD+ <=> 3-Phosphonooxypyruvate + NADH + H+ (R01513, EC 1.1.1.95). Catalysed by D-3-phosphoglycerate dehydrogenase / 2-oxoglutarate reductase: APA32_11910.
L-Serine <=> Pyruvate. L-Serine <=> Pyruvate + Ammonia (R00220, EC 4.3.1.19). Catalysed by threonine dehydratase: APA32_09850.
L-Serine <=> O-Phospho-L-serine. O-Phospho-L-serine + H2O <=> L-Serine + Orthophosphate (R00582, EC 3.1.3.3). Catalysed by phosphoserine phosphatase: APA32_19290.
O-Phospho-L-serine <=> 3-Phosphonooxypyruvate. O-Phospho-L-serine + 2-Oxoglutarate <=> 3-Phosphonooxypyruvate + L-Glutamate (R04173, EC 2.6.1.52). Catalysed by phosphoserine aminotransferase: APA32_00230.
L-Cystathionine <=> L-Homocysteine. L-Cystathionine + H2O <=> L-Homocysteine + Ammonia + Pyruvate (R01286, EC 4.4.1.13). Catalysed by cysteine-S-conjugate beta-lyase: APA32_11930.
L-Homocysteine <=> L-Methionine. 5-Methyltetrahydrofolate + L-Homocysteine <=> Tetrahydrofolate + L-Methionine (R00946, EC 2.1.1.13). Catalysed by 5-methyltetrahydrofolate--homocysteine methyltransferase: APA32_24490.
2-(2'-Methylthio)ethylmalic acid <=> 3-(2'-Methylthio)ethylmalic acid (R08620, EC 4.2.1.170). Catalysed by 3-isopropylmalate/(R)-2-methylmalate dehydratase large subunit: APA32_17130.
2-Oxo-5-methylthiopentanoic acid <=> Homomethionine. 2-Oxo-5-methylthiopentanoic acid + L-Amino acid <=> Homomethionine + 2-Oxo acid (R08622, EC 2.6.1.-). Catalysed by branched-chain amino acid aminotransferase: APA32_19460, APA32_21420.
L-Homocysteine <=> L-Methionine. 5-Methyltetrahydropteroyltri-L-glutamate + L-Homocysteine <=> Tetrahydropteroyltri-L-glutamate + L-Methionine (R04405, EC 2.1.1.14). Catalysed by 5-methyltetrahydropteroyltriglutamate--homocysteine methyltransferase: APA32_42270.
D-Glycerate <=> 2-Phospho-D-glycerate. D-Glycerate + ATP <=> 2-Phospho-D-glycerate + ADP (R08572, EC 2.7.1.165). Catalysed by glycerate 2-kinase: APA32_00840, APA32_05700.
2-Phospho-D-glycerate <=> Phosphoenolpyruvate. 2-Phospho-D-glycerate <=> Phosphoenolpyruvate + H2O (R00658, EC 4.2.1.11). Catalysed by enolase 1/2/3: APA32_10980.
2-Phospho-D-glycerate <=> 3-Phospho-D-glycerate (R01518, EC 5.4.2.12). Catalysed by 2,3-bisphosphoglycerate-independent phosphoglycerate mutase: APA32_09840.
Ammonia <=> L-Glutamine. L-Glutamine + H2O <=> L-Glutamate + Ammonia (R00256, EC 3.5.1.2, 6.3.5.5). Catalysed by carbamoyl-phosphate synthase large subunit: APA32_09870; carbamoyl-phosphate synthase small subunit: APA32_09880; phosphoribosylformylglycinamidine synthase subunit PurQ / glutaminase: APA32_12030.
L-Proline <=> (S)-1-Pyrroline-5-carboxylate. L-Proline + NAD+ <=> (S)-1-Pyrroline-5-carboxylate + NADH + H+ (R01248, EC 1.5.1.2). Catalysed by pyrroline-5-carboxylate reductase: APA32_26410.
L-Proline <=> (S)-1-Pyrroline-5-carboxylate. L-Proline + NADP+ <=> (S)-1-Pyrroline-5-carboxylate + NADPH + H+ (R01251, EC 1.5.1.2). Catalysed by pyrroline-5-carboxylate reductase: APA32_26410.
L-Proline <=> (S)-1-Pyrroline-5-carboxylate. L-Proline + Quinone <=> (S)-1-Pyrroline-5-carboxylate + Hydroquinone (R01253, EC 1.5.5.2). Catalysed by RHH-type transcriptional regulator, proline utilization regulon repressor / proline dehydrogenase / delta 1-pyrroline-5-carboxylate dehydrogenase: APA32_07050.
ATP + Glycerol <=> ADP + sn-Glycerol 3-phosphate (R00847, EC 2.7.1.30). Catalysed by glycerol kinase: APA32_12550.
Links D-Glyceraldehyde and D-Glycerate. D-Glyceraldehyde + NAD+ + H2O <=> D-Glycerate + NADH + H+ (R01752, EC 1.2.1.3). Catalysed by aldehyde dehydrogenase (NAD+): APA32_20430.
CDP-diacylglycerol <=> Phosphatidylserine. CDP-diacylglycerol + L-Serine <=> CMP + Phosphatidylserine (R01800, EC 2.7.8.8). Catalysed by CDP-diacylglycerol---serine O-phosphatidyltransferase: APA32_07820.
Phosphatidylserine <=> Phosphatidylethanolamine. Phosphatidylserine <=> Phosphatidylethanolamine + CO2 (R02055, EC 4.1.1.65). Catalysed by phosphatidylserine decarboxylase: APA32_07830.
Phosphatidate <=> CDP-diacylglycerol. CTP + Phosphatidate <=> Diphosphate + CDP-diacylglycerol (R01799, EC 2.7.7.41). Catalysed by phosphatidate cytidylyltransferase: APA32_06530.
Phosphatidate <=> 1-Acyl-sn-glycerol 3-phosphate. Phosphatidate + CoA <=> 1-Acyl-sn-glycerol 3-phosphate + Acyl-CoA (R02241, EC 2.3.1.51). Catalysed by 1-acyl-sn-glycerol-3-phosphate acyltransferase: APA32_07720.
Phosphatidylcholine <=> 1,2-Diacyl-sn-glycerol. Phosphatidylcholine + H2O <=> 1,2-Diacyl-sn-glycerol + Choline phosphate (R01312, EC 3.1.4.3). Catalysed by phospholipase C: APA32_15180.
Phosphatidylethanolamine <=> 1,2-Diacyl-sn-glycerol. Phosphatidylethanolamine + H2O <=> 1,2-Diacyl-sn-glycerol + Ethanolamine phosphate (R02052, EC 3.1.4.3). Catalysed by phospholipase C: APA32_15180.
Phosphatidylethanolamine <=> Phosphatidyl-N-methylethanolamine. S-Adenosyl-L-methionine + Phosphatidylethanolamine <=> S-Adenosyl-L-homocysteine + Phosphatidyl-N-methylethanolamine (R02056, EC 2.1.1.17). Catalysed by phosphatidylethanolamine/phosphatidyl-N-methylethanolamine N-methyltransferase: APA32_16840.
Phosphatidyl-N-methylethanolamine <=> Phosphatidyl-N-dimethylethanolamine. S-Adenosyl-L-methionine + Phosphatidyl-N-methylethanolamine <=> S-Adenosyl-L-homocysteine + Phosphatidyl-N-dimethylethanolamine (R03424, EC 2.1.1.71). Catalysed by phosphatidylethanolamine/phosphatidyl-N-methylethanolamine N-methyltransferase: APA32_16840.
Phosphatidyl-N-dimethylethanolamine <=> Phosphatidylcholine. S-Adenosyl-L-methionine + Phosphatidyl-N-dimethylethanolamine <=> S-Adenosyl-L-homocysteine + Phosphatidylcholine (R01320, EC 2.1.1.71). Catalysed by phosphatidylethanolamine/phosphatidyl-N-methylethanolamine N-methyltransferase: APA32_16840.
ADP <=> ATP. ATP + NDP <=> ADP + Nucleoside triphosphate (R00331, EC 2.7.4.6). Catalysed by nucleoside-diphosphate kinase: APA32_19610.
L-Glutamate 5-semialdehyde <=> L-Glutamyl 5-phosphate. L-Glutamate 5-semialdehyde + Orthophosphate + NADP+ <=> L-Glutamyl 5-phosphate + NADPH + H+ (R03313, EC 1.2.1.41). Catalysed by glutamate-5-semialdehyde dehydrogenase: APA32_03740.
N-Acetyl-L-glutamate 5-semialdehyde <=> N-Acetyl-L-glutamate 5-phosphate. N-Acetyl-L-glutamate 5-semialdehyde + Orthophosphate + NADP+ <=> N-Acetyl-L-glutamate 5-phosphate + NADPH + H+ (R03443, EC 1.2.1.38). Catalysed by N-acetyl-gamma-glutamyl-phosphate reductase: APA32_03310.
L-Ornithine <=> Putrescine. L-Ornithine <=> Putrescine + CO2 (R00670, EC 4.1.1.17). Catalysed by ornithine decarboxylase: APA32_25160.
S-Adenosylmethioninamine + Putrescine <=> Spermidine. S-Adenosylmethioninamine + Putrescine <=> 5'-Methylthioadenosine + Spermidine (R01920, EC 2.5.1.16). Catalysed by spermidine synthase: APA32_24250.
sn-Glycerol 3-phosphate <=> Glycerone phosphate. sn-Glycerol 3-phosphate + NAD+ <=> Glycerone phosphate + NADH + H+ (R00842, EC 1.1.1.94). Catalysed by glycerol-3-phosphate dehydrogenase (NAD(P)+): APA32_04490.
sn-Glycerol 3-phosphate <=> Glycerone phosphate. sn-Glycerol 3-phosphate + NADP+ <=> Glycerone phosphate + NADPH + H+ (R00844, EC 1.1.1.94). Catalysed by glycerol-3-phosphate dehydrogenase (NAD(P)+): APA32_04490.
sn-Glycerol 3-phosphate <=> Glycerone phosphate. sn-Glycerol 3-phosphate + FAD <=> Glycerone phosphate + FADH2 (R00848, EC 1.1.5.3). Catalysed by glycerol-3-phosphate dehydrogenase: APA32_12570.
sn-Glycerol 3-phosphate <=> 1-Acyl-sn-glycerol 3-phosphate. Acyl phosphate + sn-Glycerol 3-phosphate <=> 1-Acyl-sn-glycerol 3-phosphate + Orthophosphate (R12241, EC 2.3.1.275). Catalysed by acyl phosphate:glycerol-3-phosphate acyltransferase: APA32_07590.
D-Ribulose 5-phosphate <=> D-Xylulose 5-phosphate (R01529, EC 5.1.3.1). Catalysed by ribulose-phosphate 3-epimerase: APA32_08750.
2-Polyprenyl-6-methoxyphenol <=> 2-Polyprenyl-6-methoxy-1,4-benzoquinone. 2-Polyprenyl-6-methoxyphenol + Oxygen <=> 2-Polyprenyl-6-methoxy-1,4-benzoquinone + H2O (R08773, EC 1.14.13.-). Catalysed by 2-octaprenyl-6-methoxyphenol hydroxylase: ubiHF.
2-Polyprenyl-6-methoxy-1,4-benzoquinone <=> 2-Polyprenyl-3-methyl-6-methoxy-1,4-benzoquinone. 2-Polyprenyl-6-methoxy-1,4-benzoquinone + S-Adenosyl-L-methionine <=> 2-Polyprenyl-3-methyl-6-methoxy-1,4-benzoquinone + S-Adenosyl-L-homocysteine (R08774). Catalysed by demethylmenaquinone methyltransferase / 2-methoxy-6-polyprenyl-1,4-benzoquinol methylase: APA32_12350.
D-Fructose 1,6-bisphosphate <=> Glycerone phosphate + D-Glyceraldehyde 3-phosphate (R01068, EC 4.1.2.13). Catalysed by fructose-bisphosphate aldolase, class I: APA32_02600.
D-Glyceraldehyde 3-phosphate <=> Glycerone phosphate (R01015, EC 5.3.1.1). Catalysed by triosephosphate isomerase (TIM): APA32_12250.
D-Glyceraldehyde 3-phosphate <=> 3-Phospho-D-glyceroyl phosphate. D-Glyceraldehyde 3-phosphate + Orthophosphate + NAD+ <=> 3-Phospho-D-glyceroyl phosphate + NADH + H+ (R01061, EC 1.2.1.12). Catalysed by glyceraldehyde 3-phosphate dehydrogenase (phosphorylating): APA32_00380.
D-Glyceraldehyde 3-phosphate + D-Fructose 6-phosphate <=> D-Erythrose 4-phosphate + D-Xylulose 5-phosphate. D-Fructose 6-phosphate + D-Glyceraldehyde 3-phosphate <=> D-Erythrose 4-phosphate + D-Xylulose 5-phosphate (R01067, EC 2.2.1.1). Catalysed by transketolase: APA32_00390, APA32_23110.
D-Glyceraldehyde 3-phosphate + Sedoheptulose 7-phosphate <=> D-Xylulose 5-phosphate + D-Ribose 5-phosphate. Sedoheptulose 7-phosphate + D-Glyceraldehyde 3-phosphate <=> D-Ribose 5-phosphate + D-Xylulose 5-phosphate (R01641, EC 2.2.1.1). Catalysed by transketolase: APA32_00390, APA32_23110.
D-Ribose 5-phosphate <=> 5-Phospho-alpha-D-ribose 1-diphosphate. ATP + D-Ribose 5-phosphate <=> AMP + 5-Phospho-alpha-D-ribose 1-diphosphate (R01049, EC 2.7.6.1). Catalysed by ribose-phosphate pyrophosphokinase: APA32_04120.
D-Ribose 5-phosphate <=> D-Ribulose 5-phosphate (R01056, EC 5.3.1.6). Catalysed by ribose 5-phosphate isomerase A: APA32_23160.
D-Glyceraldehyde 3-phosphate + Sedoheptulose 7-phosphate <=> D-Erythrose 4-phosphate + D-Fructose 6-phosphate. Sedoheptulose 7-phosphate + D-Glyceraldehyde 3-phosphate <=> D-Erythrose 4-phosphate + D-Fructose 6-phosphate (R08575, EC 2.2.1.2). Catalysed by transaldolase / glucose-6-phosphate isomerase: APA32_23120.
D-Fructose 6-phosphate <=> D-Fructose 1,6-bisphosphate. D-Fructose 1,6-bisphosphate + H2O <=> D-Fructose 6-phosphate + Orthophosphate (R00762, EC 3.1.3.11). Catalysed by fructose-1,6-bisphosphatase II / sedoheptulose-1,7-bisphosphatase: APA32_21350.
2-Oxoadipate <=> Glutaryl-CoA. 2-Oxoadipate + CoA + NAD+ <=> Glutaryl-CoA + CO2 + NADH + H+ (R01933, EC 1.2.1.-). Catalysed by dihydrolipoyl dehydrogenase: APA32_07680, APA32_12150; 2-oxoglutarate dehydrogenase E2 component (dihydrolipoamide succinyltransferase): APA32_07670.
Indole <=> L-Tryptophan. L-Serine + Indole <=> L-Tryptophan + H2O (R00674, EC 4.2.1.20). Catalysed by tryptophan synthase alpha chain: APA32_03120; tryptophan synthase beta chain: APA32_03110.
S-Adenosyl-L-methionine <=> S-Adenosylmethioninamine. S-Adenosyl-L-methionine + H+ <=> S-Adenosylmethioninamine + CO2 (R00178, EC 4.1.1.50). Catalysed by S-adenosylmethionine decarboxylase: APA32_24260.
Shikimate <=> 3-Dehydroshikimate. Shikimate + PQQ <=> 3-Dehydroshikimate + PQQH2 (R02415, EC 1.1.5.8). Catalysed by quinate dehydrogenase (quinone): APA32_21550.
Urea <=> Urea-1-carboxylate. ATP + Urea + HCO3- <=> ADP + Orthophosphate + Urea-1-carboxylate (R00774, EC 6.3.4.6). Catalysed by urea/guanidine carboxylase: APA32_13990.
Urea-1-carboxylate <=> CO2. Urea-1-carboxylate + H2O <=> 2 CO2 + 2 Ammonia (R00005, EC 3.5.1.54). Catalysed by allophanate hydrolase: APA32_14000.
Prephenate <=> 3-(4-Hydroxyphenyl)pyruvate. Prephenate + NAD+ <=> 3-(4-Hydroxyphenyl)pyruvate + CO2 + NADH + H+ (R01728, EC 1.3.1.12). Catalysed by cyclohexadieny/prephenate dehydrogenase: APA32_02020.
Isocitrate <=> 2-Oxoglutarate. Isocitrate + NAD+ <=> 2-Oxoglutarate + CO2 + NADH + H+ (R00709, EC 1.1.1.41). Catalysed by isocitrate dehydrogenase (NAD+): APA32_10420.
Isocitrate <=> Oxalosuccinate. Isocitrate + NADP+ <=> Oxalosuccinate + NADPH + H+ (R01899, EC 1.1.1.42). Catalysed by isocitrate dehydrogenase: APA32_06250.
Oxalosuccinate <=> 2-Oxoglutarate. Oxalosuccinate <=> 2-Oxoglutarate + CO2 (R00268, EC 1.1.1.42). Catalysed by isocitrate dehydrogenase: APA32_06250.
(S)-Malate <=> Oxaloacetate. (S)-Malate + Quinone <=> Oxaloacetate + Hydroquinone (R00361, EC 1.1.5.4). Catalysed by malate dehydrogenase (quinone): APA32_11550.
(S)-Malate <=> Fumarate. (S)-Malate <=> Fumarate + H2O (R01082, EC 4.2.1.2). Catalysed by fumarate hydratase, class I: APA32_24940; fumarate hydratase, class II: APA32_14580.
D-Glucose 1-phosphate <=> alpha-D-Glucose 6-phosphate (R00959, EC 5.4.2.2). Catalysed by phosphoglucomutase: APA32_15810.
alpha-D-Glucose 6-phosphate <=> beta-D-Glucose 6-phosphate (R02739, EC 5.3.1.9). Catalysed by transaldolase / glucose-6-phosphate isomerase: APA32_23120.
beta-D-Glucose 6-phosphate <=> D-Glucono-1,5-lactone 6-phosphate. beta-D-Glucose 6-phosphate + NADP+ <=> D-Glucono-1,5-lactone 6-phosphate + NADPH + H+ (R02736, EC 1.1.1.363, 1.1.1.49). Catalysed by glucose-6-phosphate 1-dehydrogenase: APA32_18870.
D-Glucono-1,5-lactone 6-phosphate <=> 6-Phospho-D-gluconate. D-Glucono-1,5-lactone 6-phosphate + H2O <=> 6-Phospho-D-gluconate (R02035, EC 3.1.1.31). Catalysed by 6-phosphogluconolactonase: APA32_23150; 6-phosphogluconolactonase: APA32_11250.
6-Phospho-D-gluconate <=> D-Ribulose 5-phosphate. 6-Phospho-D-gluconate + NADP+ <=> D-Ribulose 5-phosphate + CO2 + NADPH + H+ (R01528, EC 1.1.1.44). Catalysed by 6-phosphogluconate dehydrogenase: APA32_23130.
6-Phospho-D-gluconate <=> D-Ribulose 5-phosphate. 6-Phospho-D-gluconate + NAD+ <=> D-Ribulose 5-phosphate + CO2 + NADH + H+ (R10221, EC 1.1.1.343). Catalysed by 6-phosphogluconate dehydrogenase: APA32_23130.
beta-D-Glucose 6-phosphate <=> D-Glucono-1,5-lactone 6-phosphate. beta-D-Glucose 6-phosphate + NAD+ <=> D-Glucono-1,5-lactone 6-phosphate + NADH + H+ (R10907, EC 1.1.1.363). Catalysed by glucose-6-phosphate 1-dehydrogenase: APA32_18870.
alpha-D-Glucose 6-phosphate <=> beta-D-Fructose 6-phosphate (R02740, EC 5.3.1.9). Catalysed by transaldolase / glucose-6-phosphate isomerase: APA32_23120.
alpha-D-Glucose 6-phosphate <=> D-Fructose 6-phosphate (R13199, EC 5.3.1.9). Catalysed by transaldolase / glucose-6-phosphate isomerase: APA32_23120.
D-Glucose 1-phosphate <=> D-Glucose 6-phosphate (R08639, EC 5.4.2.2). Catalysed by phosphoglucomutase: APA32_15810.
D-Glucono-1,5-lactone <=> D-Gluconic acid. D-Glucono-1,5-lactone + H2O <=> D-Gluconic acid (R01519, EC 3.1.1.17). Catalysed by gluconolactonase: APA32_06170.
D-Gluconic acid <=> 6-Phospho-D-gluconate. ATP + D-Gluconic acid <=> ADP + 6-Phospho-D-gluconate (R01737, EC 2.7.1.12). Catalysed by gluconokinase: APA32_23170.
D-Glucose <=> D-Glucono-1,5-lactone. D-Glucose + Ubiquinone <=> D-Glucono-1,5-lactone + Ubiquinol (R06620, EC 1.1.5.2). Catalysed by quinoprotein glucose dehydrogenase: APA32_06330, APA32_14620.
D-Glucose 6-phosphate <=> D-Fructose 6-phosphate (R00771, EC 5.3.1.9). Catalysed by transaldolase / glucose-6-phosphate isomerase: APA32_23120.
1D-myo-Inositol 3-phosphate <=> myo-Inositol. 1D-myo-Inositol 3-phosphate + H2O <=> myo-Inositol + Orthophosphate (R01187, EC 3.1.3.25). Catalysed by myo-inositol-1(or 4)-monophosphatase: APA32_11700, APA32_17820.
alpha,alpha-Trehalose <=> D-Glucose. alpha,alpha-Trehalose + H2O <=> 2 D-Glucose (R00010, EC 3.2.1.28). Catalysed by alpha,alpha-trehalase: APA32_12690.
L-Homoserine <=> O-Succinyl-L-homoserine. Succinyl-CoA + L-Homoserine <=> CoA + O-Succinyl-L-homoserine (R01777, EC 2.3.1.46). Catalysed by homoserine O-acetyltransferase/O-succinyltransferase: APA32_06370.
Succinate <=> Fumarate. Quinone + Succinate <=> Hydroquinone + Fumarate (R02164, EC 1.3.5.1). Catalysed by succinate dehydrogenase flavoprotein subunit: APA32_00330; succinate dehydrogenase iron-sulfur subunit: APA32_00340; succinate dehydrogenase cytochrome b subunit: APA32_00310; succinate dehydrogenase membrane anchor subunit: APA32_00320.
Succinate <=> Succinyl-CoA. Succinyl-CoA + Acetate <=> Acetyl-CoA + Succinate (R10343, EC 2.8.3.18). Catalysed by succinyl-CoA:acetate CoA-transferase: APA32_10710.
L-Threonine <=> Glycine. L-Threonine <=> Glycine + Acetaldehyde (R00751, EC 4.1.2.48). Catalysed by threonine aldolase: APA32_03700.
L-Threonine <=> 2-Oxobutanoate. L-Threonine <=> 2-Oxobutanoate + Ammonia (R00996, EC 4.3.1.19). Catalysed by threonine dehydratase: APA32_09850.
Fe-coproporphyrin III <=> Coproporphyrin III. Fe-coproporphyrin III + 2 H+ <=> Coproporphyrin III + Fe2+ (R11329, EC 4.99.1.9). Catalysed by protoporphyrin/coproporphyrin ferrochelatase: APA32_25420.
Aminofructose 6-phosphate <=> Iminoerythrose 4-phosphate. Aminofructose 6-phosphate + D-Ribose 5-phosphate <=> Iminoerythrose 4-phosphate + Sedoheptulose 7-phosphate (R06590, EC 2.2.1.1). Catalysed by transketolase: APA32_00390, APA32_23110.
AMP <=> ADP. ATP + AMP <=> 2 ADP (R00127, EC 2.7.4.3). Catalysed by adenylate kinase: APA32_09520.
IMP <=> 1-(5'-Phosphoribosyl)-5-formamido-4-imidazolecarboxamide. IMP + H2O <=> 1-(5'-Phosphoribosyl)-5-formamido-4-imidazolecarboxamide (R01127, EC 3.5.4.10). Catalysed by phosphoribosylaminoimidazolecarboxamide formyltransferase / IMP cyclohydrolase: APA32_02950.
IMP <=> Xanthosine 5'-phosphate. IMP + NAD+ + H2O <=> Xanthosine 5'-phosphate + NADH + H+ (R01130, EC 1.1.1.205). Catalysed by IMP dehydrogenase: APA32_15080.
Xanthosine 5'-phosphate <=> Xanthine. Xanthosine 5'-phosphate + Diphosphate <=> Xanthine + 5-Phospho-alpha-D-ribose 1-diphosphate (R02142, EC 2.4.2.22). Catalysed by xanthine phosphoribosyltransferase: APA32_17640.
L-Asparagine <=> L-Aspartate. L-Asparagine + H2O <=> L-Aspartate + Ammonia (R00485, EC 3.5.1.1). Catalysed by L-asparaginase: APA32_15480.
Sulfate <=> Adenylyl sulfate. ATP + Sulfate <=> Diphosphate + Adenylyl sulfate (R00529, EC 2.7.7.4). Catalysed by bifunctional enzyme CysN/CysC: APA32_11630; sulfate adenylyltransferase subunit 2: APA32_11620.
L-Asparagine <=> L-Aspartate. ATP + L-Aspartate + L-Glutamine + H2O <=> AMP + Diphosphate + L-Asparagine + L-Glutamate (R00578, EC 6.3.5.4). Catalysed by asparagine synthase (glutamine-hydrolysing): APA32_17360.
N-Acetylornithine <=> L-Ornithine. N-Acetylornithine + H2O <=> Acetate + L-Ornithine (R00669, EC 3.5.1.16). Catalysed by acetylornithine deacetylase: argE (APA32_41960).
Ethanol <=> Acetaldehyde. Ethanol + NADP+ <=> Acetaldehyde + NADPH + H+ (R00746, EC 1.1.1.2). Catalysed by alcohol dehydrogenase (NADP+): APA32_15620.
Ethanol <=> Acetaldehyde. Ethanol + NAD+ <=> Acetaldehyde + NADH + H+ (R00754, EC 1.1.1.1). Catalysed by S-(hydroxymethyl)glutathione dehydrogenase / alcohol dehydrogenase: APA32_12700; alcohol dehydrogenase, propanol-preferring: APA32_00250, APA32_08590.
5-Phosphoribosylamine <=> 5-Phospho-alpha-D-ribose 1-diphosphate. 5-Phosphoribosylamine + Diphosphate + L-Glutamate <=> L-Glutamine + 5-Phospho-alpha-D-ribose 1-diphosphate + H2O (R01072, EC 2.4.2.14). Catalysed by amidophosphoribosyltransferase: APA32_24520.
L-Leucine <=> 4-Methyl-2-oxopentanoate. L-Leucine + 2-Oxoglutarate <=> 4-Methyl-2-oxopentanoate + L-Glutamate (R01090, EC 2.6.1.42). Catalysed by branched-chain amino acid aminotransferase: APA32_19460, APA32_21420.
Apo-[acyl-carrier protein] <=> Acyl-carrier protein. CoA + Apo-[acyl-carrier protein] <=> Adenosine 3',5'-bisphosphate + Acyl-carrier protein (R01625, EC 2.7.8.7). Catalysed by holo-[acyl-carrier protein] synthase: APA32_06460.
N-Acetylornithine <=> N-Acetyl-L-glutamate 5-semialdehyde. N-Acetylornithine + 2-Oxoglutarate <=> N-Acetyl-L-glutamate 5-semialdehyde + L-Glutamate (R02283, EC 2.6.1.11). Catalysed by acetylornithine/N-succinyldiaminopimelate aminotransferase: APA32_07300.
5-Phosphoribosylamine <=> 5'-Phosphoribosylglycinamide. ATP + 5-Phosphoribosylamine + Glycine <=> ADP + Orthophosphate + 5'-Phosphoribosylglycinamide (R04144, EC 6.3.4.13). Catalysed by phosphoribosylamine---glycine ligase: APA32_00190.
5'-Phosphoribosylglycinamide <=> 5'-Phosphoribosyl-N-formylglycinamide. 10-Formyltetrahydrofolate + 5'-Phosphoribosylglycinamide <=> Tetrahydrofolate + 5'-Phosphoribosyl-N-formylglycinamide (R04325, EC 2.1.2.2). Catalysed by phosphoribosylglycinamide formyltransferase 1: APA32_08770.
5'-Phosphoribosyl-N-formylglycinamide <=> 2-(Formamido)-N1-(5'-phosphoribosyl)acetamidine. ATP + 5'-Phosphoribosyl-N-formylglycinamide + L-Glutamine + H2O <=> ADP + Orthophosphate + 2-(Formamido)-N1-(5'-phosphoribosyl)acetamidine + L-Glutamate (R04463, EC 6.3.5.3). Catalysed by phosphoribosylformylglycinamidine synthase subunit PurS: purS (APA32_12050); phosphoribosylformylglycinamidine synthase subunit PurQ / glutaminase: APA32_12030; phosphoribosylformylglycinamidine synthase subunit PurL: APA32_12020.
2-(Formamido)-N1-(5'-phosphoribosyl)acetamidine <=> Aminoimidazole ribotide. ATP + 2-(Formamido)-N1-(5'-phosphoribosyl)acetamidine <=> ADP + Orthophosphate + Aminoimidazole ribotide (R04208, EC 6.3.3.1). Catalysed by phosphoribosylformylglycinamidine cyclo-ligase: APA32_08780.
Aminoimidazole ribotide <=> 5-Carboxyamino-1-(5-phospho-D-ribosyl)imidazole. ATP + Aminoimidazole ribotide + HCO3- <=> ADP + Orthophosphate + 5-Carboxyamino-1-(5-phospho-D-ribosyl)imidazole (R07404, EC 6.3.4.18). Catalysed by 5-(carboxyamino)imidazole ribonucleotide synthase: APA32_10480.
5-Carboxyamino-1-(5-phospho-D-ribosyl)imidazole <=> 1-(5-Phospho-D-ribosyl)-5-amino-4-imidazolecarboxylate (R07405, EC 5.4.99.18). Catalysed by 5-(carboxyamino)imidazole ribonucleotide mutase: APA32_10490.
1-(5-Phospho-D-ribosyl)-5-amino-4-imidazolecarboxylate <=> 1-(5'-Phosphoribosyl)-5-amino-4-(N-succinocarboxamide)-imidazole. ATP + 1-(5-Phospho-D-ribosyl)-5-amino-4-imidazolecarboxylate + L-Aspartate <=> ADP + Orthophosphate + 1-(5'-Phosphoribosyl)-5-amino-4-(N-succinocarboxamide)-imidazole (R04591, EC 6.3.2.6). Catalysed by phosphoribosylaminoimidazole-succinocarboxamide synthase: APA32_12060.
1-(5'-Phosphoribosyl)-5-amino-4-(N-succinocarboxamide)-imidazole <=> 1-(5'-Phosphoribosyl)-5-amino-4-imidazolecarboxamide. 1-(5'-Phosphoribosyl)-5-amino-4-(N-succinocarboxamide)-imidazole <=> Fumarate + 1-(5'-Phosphoribosyl)-5-amino-4-imidazolecarboxamide (R04559, EC 4.3.2.2). Catalysed by adenylosuccinate lyase: APA32_12070.
1-(5'-Phosphoribosyl)-5-amino-4-imidazolecarboxamide <=> 1-(5'-Phosphoribosyl)-5-formamido-4-imidazolecarboxamide. 10-Formyltetrahydrofolate + 1-(5'-Phosphoribosyl)-5-amino-4-imidazolecarboxamide <=> Tetrahydrofolate + 1-(5'-Phosphoribosyl)-5-formamido-4-imidazolecarboxamide (R04560, EC 2.1.2.3). Catalysed by phosphoribosylaminoimidazolecarboxamide formyltransferase / IMP cyclohydrolase: APA32_02950.
2-Octaprenyl-6-methoxy-1,4-benzoquinone <=> 2-Octaprenyl-3-methyl-6-methoxy-1,4-benzoquinone. 2-Octaprenyl-6-methoxy-1,4-benzoquinone + S-Adenosyl-L-methionine <=> 2-Octaprenyl-3-methyl-6-methoxy-1,4-benzoquinone + S-Adenosyl-L-homocysteine (R04990). Catalysed by demethylmenaquinone methyltransferase / 2-methoxy-6-polyprenyl-1,4-benzoquinol methylase: APA32_12350.
Ethanol <=> Acetaldehyde. Ethanol + 2 Ferricytochrome c <=> 2 Ferrocytochrome c + Acetaldehyde + 2 H+ (R05198, EC 1.1.2.8). Catalysed by alcohol dehydrogenase (cytochrome c): APA32_22100.
2-Octaprenyl-3-methyl-5-hydroxy-6-methoxy-1,4-benzoquinone <=> Ubiquinone-8. 2-Octaprenyl-3-methyl-5-hydroxy-6-methoxy-1,4-benzoquinone + S-Adenosyl-L-methionine <=> Ubiquinone-8 + S-Adenosyl-L-homocysteine (R05614, EC 2.1.1.64). Catalysed by 2-polyprenyl-6-hydroxyphenyl methylase / 3-demethylubiquinone-9 3-methyltransferase: APA32_11260.
Diplopterol <=> Squalene. Squalene + H2O <=> Diplopterol (R07323, EC 4.2.1.129). Catalysed by squalene-hopene/tetraprenyl-beta-curcumene cyclase: APA32_01950, APA32_13100.
Ethanol <=> Acetaldehyde. Ethanol + Ubiquinone <=> Acetaldehyde + Ubiquinol (R09479, EC 1.1.5.5). Catalysed by alcohol dehydrogenase (quinone), dehydrogenase subunit: APA32_00870; alcohol dehydrogenase (quinone), cytochrome c subunit: APA32_00860.
UDP-glucose <=> D-Glucose 1-phosphate. UTP + D-Glucose 1-phosphate <=> Diphosphate + UDP-glucose (R00289, EC 2.7.7.9). Catalysed by UTP--glucose-1-phosphate uridylyltransferase: APA32_11170.
D-Fructose <=> D-Fructose 6-phosphate. ATP + D-Fructose <=> ADP + D-Fructose 6-phosphate (R00760, EC 2.7.1.4). Catalysed by fructokinase: APA32_14900.
UDP-glucose <=> alpha,alpha'-Trehalose 6-phosphate. UDP-glucose + alpha-D-Glucose 6-phosphate <=> UDP + alpha,alpha'-Trehalose 6-phosphate (R02737, EC 2.4.1.15). Catalysed by trehalose 6-phosphate synthase: APA32_02340.
alpha,alpha'-Trehalose 6-phosphate <=> alpha,alpha-Trehalose. alpha,alpha'-Trehalose 6-phosphate + H2O <=> alpha,alpha-Trehalose + Orthophosphate (R02778, EC 3.1.3.12). Catalysed by trehalose 6-phosphate phosphatase: APA32_02330.
Prephytoene diphosphate <=> all-trans-Phytoene + Diphosphate (R07270, EC 2.5.1.32). Catalysed by 15-cis-phytoene synthase: APA32_17430.
Enzyme N6-(dihydrolipoyl)lysine + NAD+ <=> Enzyme N6-(lipoyl)lysine + NADH + H+ (R07618, EC 1.8.1.4). Catalysed by dihydrolipoyl dehydrogenase: APA32_07680, APA32_12150.

[Other genes on the map]
APA32_19100: pyruvate phosphate dikinase [K01006; EC 2.7.9.1]
APA32_23490: pyruvate decarboxylase [K01568; EC 4.1.1.1]
plsX (APA32_17010): fatty acid/phospholipid synthesis protein PlsX [K03621; EC 2.3.1.274]

[Modules complete in this genome]
Valine/isoleucine biosynthesis, pyruvate => valine / 2-oxobutanoate => isoleucine (M00019)
Cysteine biosynthesis, serine => cysteine (M00021)
Shikimate pathway, phosphoenolpyruvate + erythrose-4P => chorismate (M00022)
Tryptophan biosynthesis, chorismate => tryptophan (M00023)
Histidine biosynthesis, PRPP => histidine (M00026)
Threonine biosynthesis, aspartate => homoserine => threonine (M00018)
Leucine biosynthesis, 2-oxoisovalerate => 2-oxoisocaproate (M00432)
dTDP-L-Rha biosynthesis, Glc-1P => dTDP-L-Rha (M00793)
